Glycosphingolipid biosynthesis-lacto and neolacto series in Homo sapiens
Subsystem of model (SysBioChalmers/EnzymeConstrained_humanModels), a genome-scale metabolic model of Homo sapiens. It holds 20 reactions and 15 genes.

- LacCer pool + UDP-N-acetylglucosamine -> H+ + lc3Cer + UDP in the cytosol. Lactosylceramide 1, 3-N-Acetyl-Beta-D-Glucosaminyltransferase (EC 2.4.1.206), encoded by B3GNT5.
- lc3Cer + UDP-galactose -> H+ + lc4Cer + UDP in the cytosol. Glucosaminylgalactosylglucosylceramide Beta-Galactosyltransferase (EC 2.4.1.86), encoded by B3GALT5.
- lc4Cer + UDP-galactose -> G00038 + UDP in the cytosol. HMR_0865 (EC 2.4.1.87), encoded by GBGT1.
- lc3Cer + UDP-galactose -> H+ + paragloboside + UDP in the cytosol. HMR 0875 (EC 2.4.1.-), encoded by B4GALT1 or B4GALT2 or B4GALT4 or B4GALT3.
- CMP-N-acetylneuraminate + paragloboside -> CMP + H+ + sialyl-3-paragloboside in the cytosol. Neolactotetraosylceramide Alpha-2, 3-Sialyltransferase (EC 2.4.99.10), encoded by ST3GAL6.
- GDP-L-fucose + sialyl-3-paragloboside -> GDP + H+ + IV3NeuAc,III3Fuc-nLc4Cer in the cytosol. 4-Galactosyl-N-Acetylglucosaminide 3-Alpha-L-Fucosyltransferase (EC 2.4.1.152, 2.4.1.-), encoded by FUT4.
- paragloboside + UDP-N-acetylglucosamine -> H+ + nLc5Cer + UDP in the cytosol. N-Acetyllactosaminide Beta-1, 3-N-Acetylglucosaminyltransferase (EC 2.4.1.149, 2.4.1.-), encoded by B3GNT2 or B4GAT1 or B3GNT4 or B3GNT3.
- nLc5Cer + UDP-galactose -> H+ + nLc6Cer + UDP in the cytosol. HMR 0890 (EC 2.4.1.-), encoded by B4GALT1 or B4GALT2 or B4GALT4 or B4GALT3.
- nLc6Cer + UDP-N-acetylglucosamine -> H+ + nLc7Cer + UDP in the cytosol. HMR_0891 (EC 2.4.1.149, 2.4.1.-), encoded by B3GNT2 or B4GAT1 or B3GNT4 or B3GNT3.
- nLc7Cer + UDP-galactose -> H+ + nLc8Cer + UDP in the cytosol. HMR_0892 (EC 2.4.1.-), encoded by B3GNT3.
- GDP-L-fucose + nLc8Cer -> G00084 + GDP in the cytosol. HMR_0893 (EC 2.4.1.152, 2.4.1.65, 2.4.1.-), encoded by FUT4.
- G00084 + GDP-L-fucose -> G00085 + GDP in the cytosol. HMR_0894 (EC 2.4.1.152, 2.4.1.65, 2.4.1.-), encoded by FUT4.
- G00085 + GDP-L-fucose -> G00086 + GDP in the cytosol. HMR_0895 (EC 2.4.1.152, 2.4.1.65, 2.4.1.-), encoded by FUT4.
- GDP-L-fucose + nLc6Cer -> GDP + H+ + VI2Fuc-nLc6 in the cytosol. HMR_0898 (EC 2.4.1.69), encoded by FUT1.
- GDP-L-fucose + VI2Fuc-nLc6 -> G00081 + GDP in the cytosol. HMR_0899 (EC 2.4.1.152, 2.4.1.65, 2.4.1.-), encoded by FUT4.
- G00081 + GDP-L-fucose -> G00082 + GDP in the cytosol. HMR_0900 (EC 2.4.1.152, 2.4.1.65, 2.4.1.-), encoded by FUT4.
- nLc6Cer + UDP-N-acetylglucosamine -> G00077 + H+ + UDP in the cytosol. HMR 0906 (EC 2.4.1.150), encoded by GCNT2.
- CMP-N-acetylneuraminate + nLc6Cer -> CMP + H+ + VI3NeuAc-nLc6Cer in the cytosol. HMR 0910 (EC 2.4.99.10), encoded by ST3GAL6.
- GDP-L-fucose + nLc6Cer -> GDP + H+ + III3Fuc-nLc6Cer in the cytosol. 4-Galactosyl-N-Acetylglucosaminide 3-Alpha-L-Fucosyltransferase (EC 2.4.1.152, 2.4.1.65, 2.4.1.-), encoded by FUT4.
- sphingosine + UDP-galactose <-> H+ + psychosine + UDP in the cytosol. UDP-Alpha-D-Galactose:Sphingosine 1-Beta-Galactosyltransferase (EC 2.4.1.23), no gene assigned.

Genes: B3GNT5, B3GALT5, GBGT1, B4GALT1, B4GALT2, B4GALT4, B4GALT3, ST3GAL6, FUT4, B3GNT2, B4GAT1, B3GNT4, B3GNT3, FUT1, GCNT2